997_or_mb1_mdr_rdr_dp_mb2_lib_bz_fix (JorgeAEP/JorgeEspejel_MasterThesis): Transport, ABC system
Organism: an organism or community that the file does not name
34 reactions and 63 genes.
The model file names no subsystems; reactions are grouped by the subsystem or pathway that their identifiers have in BiGG, VMH, KEGG or MetaCyc, so a group may be only a fragment of its pathway.

1. GABA transport via ABC system  periplasm
   4-Aminobutanoate [periplasm] + ATP [cytosol] + H2O [cytosol] => 4-Aminobutanoate [cytosol] + ADP [cytosol] + H+ [cytosol] + Phosphate [cytosol]
   Genes: HOBPFJ_00400 and HOBPFJ_00401 and HOBPFJ_00402 and HOBPFJ_00403

2. D amino valeric acid transport via ABC system  periplasm
   5-Aminopentanoate [periplasm] + ATP [cytosol] + H2O [cytosol] => 5-Aminopentanoate [cytosol] + ADP [cytosol] + H+ [cytosol] + Phosphate [cytosol]
   Genes: HOBPFJ_05120 and HOBPFJ_05121 and HOBPFJ_05122 and HOBPFJ_05123 and HOBPFJ_05124

3. L Alaninylglutamate  LalaLglu  transport via ABC system  periplasm
   L-alanine-L-glutamate [periplasm] + ATP [cytosol] + H2O [cytosol] => L-alanine-L-glutamate [cytosol] + ADP [cytosol] + H+ [cytosol] + Phosphate [cytosol]
   Genes: (HOBPFJ_04621 and HOBPFJ_04622 and HOBPFJ_04623 and HOBPFJ_04624 and HOBPFJ_04625) or (HOBPFJ_04621 and HOBPFJ_04622 and HOBPFJ_04623 and HOBPFJ_04624 and HOBPFJ_04627) or (HOBPFJ_04621 and HOBPFJ_04622 and HOBPFJ_04623 and HOBPFJ_04624 and HOBPFJ_04628)

4. L Alaninylhistidine  Ala His  transport via ABC system  periplasm
   L alaninylhistidine [periplasm] + ATP [cytosol] + H2O [cytosol] => ADP [cytosol] + L alaninylhistidine [cytosol] + H+ [cytosol] + Phosphate [cytosol]
   Genes: (HOBPFJ_04621 and HOBPFJ_04622 and HOBPFJ_04623 and HOBPFJ_04624 and HOBPFJ_04625) or (HOBPFJ_04621 and HOBPFJ_04622 and HOBPFJ_04623 and HOBPFJ_04624 and HOBPFJ_04627) or (HOBPFJ_04621 and HOBPFJ_04622 and HOBPFJ_04623 and HOBPFJ_04624 and HOBPFJ_04628)

5. L Alaninylleucine  Ala Leu  transport via ABC system  periplasm
   L alaninylleucine [periplasm] + ATP [cytosol] + H2O [cytosol] => ADP [cytosol] + L alaninylleucine [cytosol] + H+ [cytosol] + Phosphate [cytosol]
   Genes: (HOBPFJ_04621 and HOBPFJ_04622 and HOBPFJ_04623 and HOBPFJ_04624 and HOBPFJ_04625) or (HOBPFJ_04621 and HOBPFJ_04622 and HOBPFJ_04623 and HOBPFJ_04624 and HOBPFJ_04627) or (HOBPFJ_04621 and HOBPFJ_04622 and HOBPFJ_04623 and HOBPFJ_04624 and HOBPFJ_04628)

6. L Alaninylthreonine  Ala thr  transport via ABC system  periplasm
   L alaninylthreonine [periplasm] + ATP [cytosol] + H2O [cytosol] => ADP [cytosol] + L alaninylthreonine [cytosol] + H+ [cytosol] + Phosphate [cytosol]
   Genes: (HOBPFJ_04621 and HOBPFJ_04622 and HOBPFJ_04623 and HOBPFJ_04624 and HOBPFJ_04625) or (HOBPFJ_04621 and HOBPFJ_04622 and HOBPFJ_04623 and HOBPFJ_04624 and HOBPFJ_04627) or (HOBPFJ_04621 and HOBPFJ_04622 and HOBPFJ_04623 and HOBPFJ_04624 and HOBPFJ_04628)

7. L Alaninyltryptophan  Ala Trp  transport via ABC system  periplasm
   L alaninyltryptophan [periplasm] + ATP [cytosol] + H2O [cytosol] => ADP [cytosol] + L alaninyltryptophan [cytosol] + H+ [cytosol] + Phosphate [cytosol]
   Genes: (HOBPFJ_04621 and HOBPFJ_04622 and HOBPFJ_04623 and HOBPFJ_04624 and HOBPFJ_04625) or (HOBPFJ_04621 and HOBPFJ_04622 and HOBPFJ_04623 and HOBPFJ_04624 and HOBPFJ_04627) or (HOBPFJ_04621 and HOBPFJ_04622 and HOBPFJ_04623 and HOBPFJ_04624 and HOBPFJ_04628)

8. Beta alanyl L alanine transport via ABC system  periplasm
   ATP [cytosol] + Beta alanylL alanine [periplasm] + H2O [cytosol] => ADP [cytosol] + Beta alanylL alanine [cytosol] + H+ [cytosol] + Phosphate [cytosol]
   Genes: (HOBPFJ_04621 and HOBPFJ_04622 and HOBPFJ_04623 and HOBPFJ_04624 and HOBPFJ_04625) or (HOBPFJ_04621 and HOBPFJ_04622 and HOBPFJ_04623 and HOBPFJ_04624 and HOBPFJ_04627) or (HOBPFJ_04621 and HOBPFJ_04622 and HOBPFJ_04623 and HOBPFJ_04624 and HOBPFJ_04628)

9. Beta alanyl beta alanine transport via ABC system  periplasm
   ATP [cytosol] + Beta alanyl beta alanine [periplasm] + H2O [cytosol] => ADP [cytosol] + Beta alanyl beta alanine [cytosol] + H+ [cytosol] + Phosphate [cytosol]
   Genes: (HOBPFJ_04621 and HOBPFJ_04622 and HOBPFJ_04623 and HOBPFJ_04624 and HOBPFJ_04625) or (HOBPFJ_04621 and HOBPFJ_04622 and HOBPFJ_04623 and HOBPFJ_04624 and HOBPFJ_04627) or (HOBPFJ_04621 and HOBPFJ_04622 and HOBPFJ_04623 and HOBPFJ_04624 and HOBPFJ_04628)

10. Beta alanyl L glycine transport via ABC system  periplasm
   ATP [cytosol] + Beta alanylL glycine [periplasm] + H2O [cytosol] => ADP [cytosol] + Beta alanylL glycine [cytosol] + H+ [cytosol] + Phosphate [cytosol]
   Genes: (HOBPFJ_04621 and HOBPFJ_04622 and HOBPFJ_04623 and HOBPFJ_04624 and HOBPFJ_04625) or (HOBPFJ_04621 and HOBPFJ_04622 and HOBPFJ_04623 and HOBPFJ_04624 and HOBPFJ_04627) or (HOBPFJ_04621 and HOBPFJ_04622 and HOBPFJ_04623 and HOBPFJ_04624 and HOBPFJ_04628)

11. Beta alanyl L leucine transport via ABC system  periplasm
   ATP [cytosol] + Beta alanylL leucine [periplasm] + H2O [cytosol] => ADP [cytosol] + Beta alanylL leucine [cytosol] + H+ [cytosol] + Phosphate [cytosol]
   Genes: (HOBPFJ_04621 and HOBPFJ_04622 and HOBPFJ_04623 and HOBPFJ_04624 and HOBPFJ_04625) or (HOBPFJ_04621 and HOBPFJ_04622 and HOBPFJ_04623 and HOBPFJ_04624 and HOBPFJ_04627) or (HOBPFJ_04621 and HOBPFJ_04622 and HOBPFJ_04623 and HOBPFJ_04624 and HOBPFJ_04628)

12. Beta alanyl L alanine transport via ABC system  periplasm
   ATP [cytosol] + Beta Alaninamide [periplasm] + H2O [cytosol] => ADP [cytosol] + Beta Alaninamide [cytosol] + H+ [cytosol] + Phosphate [cytosol]
   Genes: (HOBPFJ_04621 and HOBPFJ_04622 and HOBPFJ_04623 and HOBPFJ_04624 and HOBPFJ_04625) or (HOBPFJ_04621 and HOBPFJ_04622 and HOBPFJ_04623 and HOBPFJ_04624 and HOBPFJ_04627) or (HOBPFJ_04621 and HOBPFJ_04622 and HOBPFJ_04623 and HOBPFJ_04624 and HOBPFJ_04628)

13. Carnosine transport via ABC system  periplasm
   ATP [cytosol] + L-Carnosine [periplasm] + H2O [cytosol] => ADP [cytosol] + L-Carnosine [cytosol] + H+ [cytosol] + Phosphate [cytosol]
   Genes: (HOBPFJ_04621 and HOBPFJ_04622 and HOBPFJ_04623 and HOBPFJ_04624 and HOBPFJ_04625) or (HOBPFJ_04621 and HOBPFJ_04622 and HOBPFJ_04623 and HOBPFJ_04624 and HOBPFJ_04627) or (HOBPFJ_04621 and HOBPFJ_04622 and HOBPFJ_04623 and HOBPFJ_04624 and HOBPFJ_04628)

14. Choline sulfate ABC transporter
   ATP [cytosol] + Choline sulfate [periplasm] + H2O [cytosol] => ADP [cytosol] + Choline sulfate [cytosol] + H+ [cytosol] + Phosphate [cytosol]
   Genes: (HOBPFJ_03843 and HOBPFJ_03844) or (HOBPFJ_04615 and HOBPFJ_04616 and HOBPFJ_04617) or (HOBPFJ_04615 and HOBPFJ_04617 and HOBPFJ_04618)

15. D lysine transport via ABC system  periplasm
   ATP [cytosol] + H2O [cytosol] + D-Lysine [periplasm] => ADP [cytosol] + H+ [cytosol] + D-Lysine [cytosol] + Phosphate [cytosol]
   Genes: (HOBPFJ_01310 and HOBPFJ_04166) or (HOBPFJ_02433 and HOBPFJ_02435 and HOBPFJ_02436 and HOBPFJ_02437) or (HOBPFJ_04094 and HOBPFJ_04095 and HOBPFJ_04096 and HOBPFJ_04097)

16. Glycine betaine transport via ABC system  periplasm
   ATP [cytosol] + N,N-Dimethylglycine [periplasm] + H2O [cytosol] => ADP [cytosol] + N,N-Dimethylglycine [cytosol] + H+ [cytosol] + Phosphate [cytosol]
   Genes: HOBPFJ_03351 and HOBPFJ_03352 and HOBPFJ_03353

17. Dimethyl sulfone transport via ABC system  periplasm
   ATP [cytosol] + Dimethyl sulfone [periplasm] + H2O [cytosol] => ADP [cytosol] + Dimethyl sulfone [cytosol] + H+ [cytosol] + Phosphate [cytosol]
   Genes: HOBPFJ_00219 or (HOBPFJ_03530 and HOBPFJ_03531 and HOBPFJ_03533)

18. D Ornithine transport via ABC system  periplasm
   ATP [cytosol] + H2O [cytosol] + D-Ornithine [periplasm] => ADP [cytosol] + H+ [cytosol] + D-Ornithine [cytosol] + Phosphate [cytosol]
   Genes: HOBPFJ_04094 and HOBPFJ_04095 and HOBPFJ_04096 and HOBPFJ_04097

19. D valine transport via ABC system  periplasm
   ATP [cytosol] + H2O [cytosol] + D Valine [periplasm] => ADP [cytosol] + H+ [cytosol] + Phosphate [cytosol] + D Valine [cytosol]
   Genes: HOBPFJ_04355 and HOBPFJ_04356 and HOBPFJ_04357 and HOBPFJ_04358 and HOBPFJ_04359

20. L Glycinylglutamine  Gly Gln  transport via ABC system  periplasm
   ATP [cytosol] + L glycinylglutamine [periplasm] + H2O [cytosol] => ADP [cytosol] + L glycinylglutamine [cytosol] + H+ [cytosol] + Phosphate [cytosol]
   Genes: (HOBPFJ_04621 and HOBPFJ_04622 and HOBPFJ_04623 and HOBPFJ_04624 and HOBPFJ_04625) or (HOBPFJ_04621 and HOBPFJ_04622 and HOBPFJ_04623 and HOBPFJ_04624 and HOBPFJ_04627) or (HOBPFJ_04621 and HOBPFJ_04622 and HOBPFJ_04623 and HOBPFJ_04624 and HOBPFJ_04628)

21. L Glycinylglutamate  Gly Glu  transport via ABC system  periplasm
   ATP [cytosol] + L glycinylglutamate [periplasm] + H2O [cytosol] => ADP [cytosol] + L glycinylglutamate [cytosol] + H+ [cytosol] + Phosphate [cytosol]
   Genes: (HOBPFJ_04621 and HOBPFJ_04622 and HOBPFJ_04623 and HOBPFJ_04624 and HOBPFJ_04625) or (HOBPFJ_04621 and HOBPFJ_04622 and HOBPFJ_04623 and HOBPFJ_04624 and HOBPFJ_04627) or (HOBPFJ_04621 and HOBPFJ_04622 and HOBPFJ_04623 and HOBPFJ_04624 and HOBPFJ_04628)

22. L Glycinilglycine  Gly Gly  transport via ABC system  periplasm
   ATP [cytosol] + Glycylglycine [periplasm] + H2O [cytosol] => ADP [cytosol] + Glycylglycine [cytosol] + H+ [cytosol] + Phosphate [cytosol]
   Genes: (HOBPFJ_04621 and HOBPFJ_04622 and HOBPFJ_04623 and HOBPFJ_04624 and HOBPFJ_04625) or (HOBPFJ_04621 and HOBPFJ_04622 and HOBPFJ_04623 and HOBPFJ_04624 and HOBPFJ_04627) or (HOBPFJ_04621 and HOBPFJ_04622 and HOBPFJ_04623 and HOBPFJ_04624 and HOBPFJ_04628)

23. L Glycinylmethionine  Gly Met  transport via ABC system  periplasm
   ATP [cytosol] + L Glycinylmethionine [periplasm] + H2O [cytosol] => ADP [cytosol] + L Glycinylmethionine [cytosol] + H+ [cytosol] + Phosphate [cytosol]
   Genes: (HOBPFJ_04621 and HOBPFJ_04622 and HOBPFJ_04623 and HOBPFJ_04624 and HOBPFJ_04625) or (HOBPFJ_04621 and HOBPFJ_04622 and HOBPFJ_04623 and HOBPFJ_04624 and HOBPFJ_04627) or (HOBPFJ_04621 and HOBPFJ_04622 and HOBPFJ_04623 and HOBPFJ_04624 and HOBPFJ_04628)

24. L Glycinilphenylalanin  Gly Phe  transport via ABC system  periplasm
   ATP [cytosol] + Glycylphenylalanine [periplasm] + H2O [cytosol] => ADP [cytosol] + Glycylphenylalanine [cytosol] + H+ [cytosol] + Phosphate [cytosol]
   Genes: (HOBPFJ_04621 and HOBPFJ_04622 and HOBPFJ_04623 and HOBPFJ_04624 and HOBPFJ_04625) or (HOBPFJ_04621 and HOBPFJ_04622 and HOBPFJ_04623 and HOBPFJ_04624 and HOBPFJ_04627) or (HOBPFJ_04621 and HOBPFJ_04622 and HOBPFJ_04623 and HOBPFJ_04624 and HOBPFJ_04628)

25. L Glycinylserine  Gly Ser  transport via ABC system  periplasm
   ATP [cytosol] + L glycinylserine [periplasm] + H2O [cytosol] => ADP [cytosol] + L glycinylserine [cytosol] + H+ [cytosol] + Phosphate [cytosol]
   Genes: (HOBPFJ_04621 and HOBPFJ_04622 and HOBPFJ_04623 and HOBPFJ_04624 and HOBPFJ_04625) or (HOBPFJ_04621 and HOBPFJ_04622 and HOBPFJ_04623 and HOBPFJ_04624 and HOBPFJ_04627) or (HOBPFJ_04621 and HOBPFJ_04622 and HOBPFJ_04623 and HOBPFJ_04624 and HOBPFJ_04628)

26. L Histidinylglycine  His Gly  transport via ABC system  periplasm
   ATP [cytosol] + H2O [cytosol] + L histidinylglycine [periplasm] => ADP [cytosol] + H+ [cytosol] + L histidinylglycine [cytosol] + Phosphate [cytosol]
   Genes: (HOBPFJ_04621 and HOBPFJ_04622 and HOBPFJ_04623 and HOBPFJ_04624 and HOBPFJ_04625) or (HOBPFJ_04621 and HOBPFJ_04622 and HOBPFJ_04623 and HOBPFJ_04624 and HOBPFJ_04627) or (HOBPFJ_04621 and HOBPFJ_04622 and HOBPFJ_04623 and HOBPFJ_04624 and HOBPFJ_04628)

27. L Histidinylhistidine  His His  transport via ABC system  periplasm
   ATP [cytosol] + H2O [cytosol] + L histidinylhistidine [periplasm] => ADP [cytosol] + H+ [cytosol] + L histidinylhistidine [cytosol] + Phosphate [cytosol]
   Genes: (HOBPFJ_04621 and HOBPFJ_04622 and HOBPFJ_04623 and HOBPFJ_04624 and HOBPFJ_04625) or (HOBPFJ_04621 and HOBPFJ_04622 and HOBPFJ_04623 and HOBPFJ_04624 and HOBPFJ_04627) or (HOBPFJ_04621 and HOBPFJ_04622 and HOBPFJ_04623 and HOBPFJ_04624 and HOBPFJ_04628)

28. L leucylleucine  leuleu  transport via ABC system  periplasm
   ATP [cytosol] + H2O [cytosol] + Leucylleucine [periplasm] => ADP [cytosol] + H+ [cytosol] + Leucylleucine [cytosol] + Phosphate [cytosol]
   Genes: (HOBPFJ_04621 and HOBPFJ_04622 and HOBPFJ_04623 and HOBPFJ_04624 and HOBPFJ_04625) or (HOBPFJ_04621 and HOBPFJ_04622 and HOBPFJ_04623 and HOBPFJ_04624 and HOBPFJ_04627) or (HOBPFJ_04621 and HOBPFJ_04622 and HOBPFJ_04623 and HOBPFJ_04624 and HOBPFJ_04628)

29. Phenylacetaldehyde transport via ABC system  periplasm
   ATP [cytosol] + H2O [cytosol] + Phenylacetaldehyde [periplasm] => ADP [cytosol] + H+ [cytosol] + Phenylacetaldehyde [cytosol] + Phosphate [cytosol]
   Genes: HOBPFJ_01973

30. Phenyl ethylamine transport via ABC system  periplasm
   ATP [cytosol] + H2O [cytosol] + Phenethylamine [periplasm] => ADP [cytosol] + H+ [cytosol] + Phenethylamine [cytosol] + Phosphate [cytosol]
   Genes: HOBPFJ_01973

31. Phosphate transport via ABC system  uptake  periplasm
   ATP [cytosol] + H2O [cytosol] + Diphosphate [periplasm] => ADP [cytosol] + H+ [cytosol] + Phosphate [cytosol] + Diphosphate [cytosol]
   Genes: (HOBPFJ_01180 and HOBPFJ_01181 and HOBPFJ_01182 and HOBPFJ_01183) or (HOBPFJ_03719 and HOBPFJ_03720 and HOBPFJ_03721 and HOBPFJ_03723)

32. Siroheme transport via ABC system  periplasm to cytosol
   ATP [cytosol] + H2O [cytosol] + Siroheme [periplasm] => ADP [cytosol] + H+ [cytosol] + Phosphate [cytosol] + Siroheme [cytosol]
   Genes: HOBPFJ_02883 and HOBPFJ_02884 and HOBPFJ_02885

33. Urea transport via ABC system (periplasm)
   ATP [cytosol] + H2O [cytosol] + Urea [periplasm] => ADP [cytosol] + H+ [cytosol] + Phosphate [cytosol] + Urea [cytosol]
   Genes: (HOBPFJ_01733 and HOBPFJ_01734) or (HOBPFJ_04387 and HOBPFJ_04388 and HOBPFJ_04389 and HOBPFJ_04390 and HOBPFJ_04391)

34. Pentanesulfonate transport via ABC system  periplasm
   ATP [cytosol] + H2O [cytosol] + Pentanesulfonate [periplasm] => ADP [cytosol] + H+ [cytosol] + Pentanesulfonate [cytosol] + Phosphate [cytosol]
   Genes: HOBPFJ_00219 or (HOBPFJ_03530 and HOBPFJ_03531 and HOBPFJ_03533)